D-Glutamine and D-glutamate metabolism in Gardnerella vaginalis
Subsystem of 2702.194 (emmamglass/Gardnerella_Pangenome), a genome-scale metabolic model of Gardnerella vaginalis. It holds 3 reactions and 4 genes.
The model file names no subsystems; reactions are grouped by the subsystem or pathway that their identifiers have in BiGG, VMH, KEGG or MetaCyc, so a group may be only a fragment of its pathway.
The model names genes by KEGG entries, such as gvg:HMPREF0421_20475. These are probably homologs, not this organism's own genes.

- L-Alanine + ATP + UDP-MurNAc => UDP-N-acetylmuramoyl-L-alanine + ADP + Phosphate + H+ in the cytosol. UDP-N-acetylmuramate:L-alanine ligase (ADP-forming) (EC 6.3.2.8), encoded by gvg:HMPREF0421_20475.
- D-Glutamate + UDP-N-acetylmuramoyl-L-alanine + ATP => UDP-N-acetylmuramoyl-L-alanyl-D-glutamate + ADP + Phosphate + H+ in the cytosol. UDP-N-acetylmuramoyl-L-alanine:D-glutamate ligase(ADP-forming) (EC 6.3.2.9), encoded by gvg:HMPREF0421_20472 or teh:GKE56_06805.
- L-Glutamate <=> D-Glutamate in the cytosol. Glutamate Racemase (EC 5.1.1.3), encoded by gvg:HMPREF0421_20490.

Genes: gvg:HMPREF0421_20475, gvg:HMPREF0421_20472, teh:GKE56_06805, gvg:HMPREF0421_20490